ABC transporters - Chlamydia psittaci C19/98
KEGG pathway chc02010
Organism: Chlamydia psittaci C19/98 (Prokaryotes > Bacteria > Chlamydiota > Chlamydia)
Derived from the reference map by orthology, which does not show that the pathway is active here.
Class: Environmental Information Processing > Membrane transport

Interactions and regulation (reference wiring, genes placed by orthology):
- Key: -> activation, -| inhibition, => induced expression, =| repressed expression, --- binding, -+- dissociation, ..> indirect effect, -/- lost interaction, ... state change.
- L-Arginine is linked to CPS0C_0293 [artJ] (relation type not given)
- Lipoprotein is linked to the complex of CPS0C_0584 [lolD] + CPS0C_0583 [lolC_E_F] (relation type not given)
- L-Arginine/L-Lysine/L-Histidine is linked to the complex of CPS0C_0599 [artQ] + CPS0C_0600 [artR] (relation type not given)
- Lipopolysaccharide is linked to the complex of CPS0C_0023 [lptB] + CPS0C_0832 [lptG] + CPS0C_0831 [lptF] (relation type not given)
- D-Methionine is linked to the complex of CPS0C_0552 [metN] + CPS0C_0553 [metI] + CPS0C_0554 [metQ] (relation type not given)
- Oligopeptide is linked to the complex of CPS0C_0656 [oppF] + CPS0C_0657 [oppD] + CPS0C_0655 [oppC] + CPS0C_0654 [oppB] + CPS0C_0596 [oppA] (relation type not given)
- Phospholipid is linked to the complex of CPS0C_0686 [mlaF] + CPS0C_0687 [mlaE] + CPS0C_0685 [mlaD] (relation type not given)
- Zinc cation is linked to the complex of CPS0C_0230 [znuC] + CPS0C_1101 [znuB] + CPS0C_0231 [znuA] (relation type not given)
- Zinc cation/Manganese/Fe2+ is linked to the complex of CPS0C_0486 [troB] + CPS0C_0488 [troD] + CPS0C_0487 [troC] + CPS0C_0485 [troA] (relation type not given)
- Biotin is linked to CPS0C_0764 [bioY] (relation type not given)
- Biotin is linked to CPS0C_0764 [bioY] (relation type not given)

Genes:
- CPS0C_0685: putative ABC transporter, periplasmic substrate-binding protein [K02067]
- CPS0C_0687: putative permease component of ABC transporter [K02066]
- CPS0C_0686: ABC transporter, ATP-binding protein [K02065]
- CPS0C_0293: amino acid ABC transporter, periplasmic amino acid-binding protein [K09996]
- CPS0C_0599: amino ABC transporter, permease protein [K17077]
- CPS0C_0600: ABC transporter ATP-binding protein [K23060; EC 7.4.2.1]
- CPS0C_0554: NLPA lipofamily protein [K02073]
- CPS0C_0553: putative ABC transporter permease [K02072]
- CPS0C_0552: ABC transporter, ATP-binding protein [K02071]
- CPS0C_0596: peptide ABC transporter, periplasmic binding protein [K15580]
- CPS0C_0654: putative peptide ABC transport system permease protein [K15581]
- CPS0C_0655: oligopeptide transport system membrane permease [K15582]
- CPS0C_0657: peptide ABC transporter, ATP-binding protein [K15583]
- CPS0C_0656: putative ABC transporter family protein [K10823]
- CPS0C_0231: ABC transporter, periplasmic solute-binding protein [K09815]
- CPS0C_1101: putative transport protein [K09816]
- CPS0C_0230: putative ATP-binding ABC transport protein [K09817; EC 7.2.2.20]
- CPS0C_0485: putative ABC transporter, periplasmic substrate-binding protein [K11707]
- CPS0C_0487: putative ABC transporter permease protein [K11708]
- CPS0C_0488: ABC transporter, membrane permease [K11709]
- CPS0C_0486: ABC transporter ATPase [K11710; EC 7.2.2.5]
- CPS0C_0764: putative bioY family protein [K03523]
- CPS0C_0583: ABC transporter, permease protein [K09808]
- CPS0C_0584: ABC transporter, ATP-binding protein LolD-like protein [K09810; EC 7.6.2.-]
- CPS0C_0831: conserved hypothetical membrane protein [K07091]
- CPS0C_0832: conserved hypothetical membrane transport protein [K11720]
- CPS0C_0023: putative ABC transporter ATP-binding protein [K06861; EC 7.5.2.5]
